Serine Biosynthesis and Metabolism (PW339950)

Organism: Prevotella timonensis 4401737 = DSM 22865 = JCM 15640
Category: Metabolic
Propagated by homology from PW000809

Summary:
Serine biosynthesis is a major metabolic pathway in E. coli. Its end product, serine, is not only used in protein synthesis, but also as a precursor for the biosynthesis of glycine, cysteine, tryptophan, and phospholipids. In addition, it directly or indirectly serves as a source of one-carbon units for the biosynthesis of various compounds. The biosynthesis of serine starts with 3-phosphoglyceric acid being metabolized by a NAD driven D-3-phosphoglycerate dehydrogenase / α-ketoglutarate reductase resulting in the release of a NADH, a hydrogen ion and a phosphohydroxypyruvic acid. The latter compound then interacts with an L-glutamic acid through a 3-phosphoserine aminotransferase / phosphohydroxythreonine aminotransferase resulting in oxoglutaric acid and DL-D-phosphoserine. The DL-D-phosphoserine can also be imported into the cytoplasm through a phosphonate ABC transporter. The DL-D-phosphoserine is dephosphorylated by interacting with a water molecule through a phosphoserine phosphatase resulting in the release of a phosphate and an L-serine L-serine is then metabolized by being dehydrated through either a L-serine dehydratase 2 or a L-serine dehydratase 1 resulting in the release of a water molecule, a hydrogen ion and a 2-aminoacrylic acid. The latter compound is an isomer of a 2-iminopropanoate which reacts spontaneously with a water molecule and a hydrogen ion resulting in the release of Ammonium and pyruvic acid. Pyruvic acid then interacts with a coenzyme A through a NAD driven pyruvate dehydrogenase complex resulting in the release of a NADH, a carbon dioxide and an acetyl-CoA.